NT5040 (franciscozorrilla/melanie_screen_GEMs): ATP-driven transport
Organism: an organism or community that the file does not name
4 reactions and 9 genes.
The model file names no subsystems; reactions are grouped by the subsystem or pathway that their identifiers have in BiGG, VMH, KEGG or MetaCyc, so a group may be only a fragment of its pathway.

1. L-arginine transport via ABC system (ARGabc), EC 3.6.3.21
   ATP [cytosol] + H2O [cytosol] + L-Arginine [extracellular space] → ADP [cytosol] + L-Arginine [cytosol] + H+ [cytosol] + Phosphate [cytosol]
   Genes: NZ_DS499545_1_39 or (NZ_DS499529_1_1 and NZ_DS499529_1_3 and NZ_DS499545_1_38)

2. L-lysine transport via ABC system (LYSabc), EC 3.6.3.21
   ATP [cytosol] + H2O [cytosol] + L-Lysine [extracellular space] → ADP [cytosol] + H+ [cytosol] + L-Lysine [cytosol] + Phosphate [cytosol]
   Genes: NZ_DS499545_1_39

3. Raffinose transport via ABC system (import) (RAFFabc)
   ATP [cytosol] + H2O [cytosol] + Raffinose [extracellular space] → ADP [cytosol] + H+ [cytosol] + Phosphate [cytosol] + Raffinose [cytosol]
   Genes: NZ_DS499539_1_43

4. L-threonine transport via ABC system (THRabc)
   ATP [cytosol] + H2O [cytosol] + L-Threonine [extracellular space] → ADP [cytosol] + H+ [cytosol] + Phosphate [cytosol] + L-Threonine [cytosol]
   Genes: NZ_DS499541_1_57 or (NZ_DS499541_1_55 and NZ_DS499541_1_56 and NZ_DS499541_1_57 and NZ_DS499541_1_58)

Genes: NZ_DS499545_1_39, NZ_DS499529_1_1, NZ_DS499529_1_3, NZ_DS499545_1_38, NZ_DS499539_1_43, NZ_DS499541_1_57, NZ_DS499541_1_55, NZ_DS499541_1_56, NZ_DS499541_1_58